Lactobacillus plantarum subsp. plantarum ATCC 14917 = JCM 1149 = CGMCC 1.2437 (Tjmoutinho/Lactobacillus): Alanine, aspartate and glutamate metabolism
Organism: Lactiplantibacillus plantarum subsp. plantarum ATCC 14917 = JCM 1149 = CGMCC 1.2437
14 reactions and 20 genes.
The model file names no subsystems; reactions are grouped by the subsystem or pathway that their identifiers have in BiGG, VMH, KEGG or MetaCyc, so a group may be only a fragment of its pathway.

- H2O + NADP + 4-Oxobutanoate -> NADPH + Succinate + 2 H+ in the cytosol. Succinate-semialdehyde:NADP+ oxidoreductase (EC 1.2.1.16, 1.2.1.79), encoded by 525338_._16_._peg_._442.
- H2O + N-Acetyl-L-aspartate <-> Acetate + L-Aspartate in the cytosol. N-Acetyl-L-aspartate amidohydrolase (EC 3.5.1.15), encoded by 525338_._16_._peg_._1998.
- H2O + ATP + L-Aspartate + L-Glutamine -> PPi + AMP + L-Glutamate + 2 H+ + L-Asparagine in the cytosol. L-aspartate:L-glutamine amido-ligase (AMP-forming) (EC 6.3.5.4), encoded by 525338_._16_._peg_._2339 or 525338_._16_._peg_._447.
- ATP + NH3 + L-Glutamate -> ADP + Phosphate + L-Glutamine + H+ in the cytosol. L-Glutamate:ammonia ligase (ADP-forming) (EC 6.3.1.2), encoded by 525338_._16_._peg_._2739.
- H2O + NADP + L-Glutamate <-> NADPH + NH3 + 2-Oxoglutarate + H+ in the cytosol. L-Glutamate:NADP+ oxidoreductase (deaminating) (EC 1.4.1.3, 1.4.1.4), encoded by 525338_._16_._peg_._1602.
- 2-Oxoglutarate + L-Aspartate <-> L-Glutamate + Oxaloacetate in the cytosol. L-Aspartate:2-oxoglutarate aminotransferase (EC 2.6.1.1), encoded by 525338_._16_._peg_._1265 or 525338_._16_._peg_._2050 or 525338_._16_._peg_._2051 or 525338_._16_._peg_._2242 or 525338_._16_._peg_._490 or 525338_._16_._peg_._492 or 525338_._16_._peg_._930.
- L-Glutamate + H+ -> CO2 + GABA in the cytosol. L-glutamate 1-carboxy-lyase (4-aminobutanoate-forming) (EC 4.1.1.15), encoded by 525338_._16_._peg_._2478.
- H2O + L-Asparagine -> NH3 + L-Aspartate in the cytosol. L-Asparagine amidohydrolase (EC 3.5.1.1, 3.5.1.38), encoded by 525338_._16_._peg_._2094.
- ATP + NH3 + L-Aspartate -> PPi + AMP + 2 H+ + L-Asparagine in the cytosol. L-Aspartate:ammonia ligase (AMP-forming) (EC 6.3.1.1, 6.3.5.4), encoded by 525338_._16_._peg_._2319.
- ATP + L-Aspartate + Citrulline <-> PPi + AMP + 2 H+ + L-Argininosuccinate in the cytosol. L-Citrulline:L-aspartate ligase (AMP-forming) (EC 6.3.4.5), encoded by 525338_._16_._peg_._2983.
- L-Argininosuccinate <-> L-Arginine + Fumarate in the cytosol. 2-(Nomega-L-arginino)succinate arginine-lyase (fumarate-forming) (EC 4.3.2.1), encoded by 525338_._16_._peg_._2982.
- L-Aspartate <-> NH3 + Fumarate in the cytosol. L-Aspartate ammonia-lyase (EC 3.5.1.38, 4.3.1.1), encoded by 525338_._16_._peg_._1806.
- H2O + NAD + 4-Oxobutanoate -> NADH + Succinate + 2 H+ in the cytosol. Succinate-semialdehyde:NAD+ oxidoreductase (EC 1.2.1.16, 1.2.1.24), encoded by 525338_._16_._peg_._442.
- H2O + 2 ATP + CO2 + NH3 <-> 2 ADP + Phosphate + 3 H+ + Carbamoylphosphate in the cytosol. Carbon-dioxide:ammonia ligase (ADP-forming,carbamate-phosphorylating) (EC 6.3.4.16, 6.3.4.16-), encoded by 525338_._16_._peg_._986.